Cardiolipin Biosynthesis CL(16:0/i-16:0/20:0/i-20:0) (SMP0208580)

Organism: Homo sapiens
Category: Metabolite Pathway / Metabolic

Description:
Cardiolipin (CL) is an important component of the inner mitochondrial membrane where it constitutes about 20% of the total lipid composition. It is essential for the optimal function of numerous enzymes that are involved in mitochondrial energy metabolism (Wikipedia). Cardiolipin biosynthesis occurs mainly in the mitochondria, but there also exists an alternative synthesis route for CDP-diacylglycerol that takes place in the endoplasmic reticulum. This second route may supplement this pathway. All membrane-localized enzymes are coloured dark green in the image. First, dihydroxyacetone phosphate (or glycerone phosphate) from glycolysis is used by the cytosolic enzyme glycerol-3-phosphate dehydrogenase [NAD(+)] to synthesize sn-glycerol 3-phosphate. Second, the mitochondrial outer membrane enzyme glycerol-3-phosphate acyltransferase esterifies an acyl-group to the sn-1 position of sn-glycerol 3-phosphate to form 1-acyl-sn-glycerol 3-phosphate (lysophosphatidic acid or LPA). Third, the enzyme 1-acyl-sn-glycerol-3-phosphate acyltransferase converts LPA into phosphatidic acid (PA or 1,2-diacyl-sn-glycerol 3-phosphate) by esterifying an acyl-group to the sn-2 position of the glycerol backbone. PA is then transferred to the inner mitochondrial membrane to continue cardiolipin synthesis. Fourth, magnesium-dependent phosphatidate cytidylyltransferase catalyzes the conversion of PA into CDP-diacylglycerol. Fifth, CDP-diacylglycerol--glycerol-3-phosphate 3-phosphatidyltransferase synthesizes phosphatidylglycerophosphate (PGP). Sixth, phosphatidylglycerophosphatase and protein-tyrosine phosphatase dephosphorylates PGP to form phosphatidylglycerol (PG). Last, cardiolipin synthase catalyzes the synthesis of cardiolipin by transferring a phosphatidyl group from a second CDP-diacylglycerol to PG. It requires a divalent metal cation cofactor.

References:
PMID 16678169, PMID 21173190, PMID 22409430, PMID 16460752, PMID 24549054, PMID 7772607, PMID 14702039, PMID 17974005